Organism: Homo sapiens
Category: Metabolic

Summary:
A triglyceride (TG, triacylglycerol, TAG, or triacylglyceride) is an ester derived from glycerol and three fatty acids. Triglycerides are the main constituents of body fat in humans and other animals, as well as vegetable fat. They are also present in the blood to enable the bidirectional transference of adipose fat and blood glucose from the liver, and are a major component of human skin oils. (Wikipedia) De novo biosynthesis of triglycerides is also known as the phosphatidic acid pathway, and it is mainly associated with the liver and adipose tissue. All membrane-localized enzymes are coloured dark green in the image. First, dihydroxyacetone phosphate (or glycerone phosphate) from glycolysis is used by the cytosolic enzyme glycerol-3-phosphate dehydrogenase [NAD(+)] to synthesize sn-glycerol 3-phosphate. Second, the mitochondrial outer membrane enzyme glycerol-3-phosphate acyltransferase esterifies an acyl-group to the sn-1 position of sn-glycerol 3-phosphate to form 1-acyl-sn-glycerol 3-phosphate (lysophosphatidic acid or LPA). The next three steps are localized to the endoplasmic reticulum membrane. The enzyme 1-acyl-sn-glycerol-3-phosphate acyltransferase converts LPA into phosphatidic acid (1,2-diacyl-sn-glycerol 3-phosphate) by esterifying an acyl-group to the sn-2 position of the glycerol backbone. Next, magnesium-dependent phosphatidate phosphatase catalyzes the conversion of phosphatidic acid into diacylglycerol. Last, the enzyme diacylglycerol O-acyltransferase synthesizes triacylglycerol from diacylglycerol and a fatty acyl-CoA.

Reactions:
1. NADH + Dihydroxyacetone phosphate + Hydrogen Ion => NAD + Glycerol 3-phosphate; catalyst: Glycerol-3-phosphate dehydrogenase [NAD(+)], cytoplasmic (GPD1)
2. Isononadecanoyl-CoA + Glycerol 3-phosphate => Coenzyme A + LPA(i-19:0/0:0); catalyst: Glycerol-3-phosphate acyltransferase 1, mitochondrial (GPAM)
3. LPA(i-19:0/0:0) + Docosanoyl-CoA => Coenzyme A + PA(i-19:0/22:0); catalyst: 1-acyl-sn-glycerol-3-phosphate acyltransferase alpha (AGPAT1)
4. Water + PA(i-19:0/22:0) => DG(i-19:0/22:0/0:0) + Phosphate; catalyst: Phosphatidate phosphatase LPIN1 (LPIN1)
5. Isododecanoyl-CoA + DG(i-19:0/22:0/0:0) => TG(i-19:0/22:0/i-12:0) + Coenzyme A; catalyst: Diacylglycerol O-acyltransferase 1 (DGAT1)

Linked pathways:
Glycolysis via Dihydroxyacetone phosphate

Proteins:
Glycerol-3-phosphate acyltransferase 1, mitochondrial (GPAM, Q9HCL2); Glycerol-3-phosphate dehydrogenase [NAD(+)], cytoplasmic (GPD1, P21695); 1-acyl-sn-glycerol-3-phosphate acyltransferase alpha (AGPAT1, Q99943); Diacylglycerol O-acyltransferase 1 (DGAT1, O75907); Phosphatidate phosphatase LPIN1 (LPIN1, Q14693)

Metabolites:
Coenzyme A; DG(i-19:0/22:0/0:0); Dihydroxyacetone phosphate; Docosanoyl-CoA; Glycerol 3-phosphate; Hydrogen Ion; Isododecanoyl-CoA; Isononadecanoyl-CoA; LPA(i-19:0/0:0); NAD; NADH; PA(i-19:0/22:0); Phosphate; TG(i-19:0/22:0/i-12:0); Water

References:
PMID 18238778, PMID 21873652, PMID 16214399, PMID 8944226, PMID 24549054, PMID 7772607, PMID 14702039, PMID 17974005

Pathway: De Novo Triacylglycerol Biosynthesis TG(i-19:0/22:0/i-12:0) (SMP0039663, PW040567)